modelPP_SOD (edkerk/pcSecYeastSpecies): Exchange and demand reactions (part 3 of 4)
Organism: Komagataella phaffii GS115
4392 reactions.

Boundary reactions, cytoplasm, leaves the system: PFK26_no_3_fwd_complex; PFK26_no_4_fwd_complex; PGCD_no_1_fwd_complex; PGI_no_1_fwd_complex; PGI_no_1_rvs_complex; PGK_no_1_fwd_complex; PGK_no_1_rvs_complex; PGL_no_1_fwd_complex; PGL_no_2_fwd_complex; PGM_no_1_fwd_complex; PGM_no_1_rvs_complex; PGM_no_2_fwd_complex; PGM_no_2_rvs_complex; PGM_no_3_fwd_complex; PGM_no_3_rvs_complex; PGM_no_4_fwd_complex; PGM_no_4_rvs_complex; PGMT_no_1_fwd_complex; PGMT_no_1_rvs_complex; PGMT_no_2_fwd_complex; PGMT_no_2_rvs_complex; PHCDm_no_1_fwd_complex; PHETA1_no_1_fwd_complex; PHETA1_no_1_rvs_complex; PHETA1_no_2_fwd_complex; PHETA1_no_2_rvs_complex; PHETRS_no_1_fwd_complex; PHETRSm_no_1_fwd_complex; PI45BPP_PP_no_1_fwd_complex; PI45BP5P_no_1_fwd_complex; PI45BP5P_no_2_fwd_complex; PI45BP5P_no_3_fwd_complex; PIN3K_PP_no_1_fwd_complex; PIN3K_PP_no_2_fwd_complex; PINOS_PP_no_1_fwd_complex; PIt2r_no_1_fwd_complex; PIt2r_no_1_rvs_complex; PIt2r_no_2_fwd_complex; PIt2r_no_2_rvs_complex; PIt2r_no_3_fwd_complex; PIt2r_no_3_rvs_complex; PMANM_no_1_fwd_complex; PMANM_no_1_rvs_complex; PMDPHT_no_1_fwd_complex; PMEVK_no_1_fwd_complex; PMPK_no_1_fwd_complex; PMPK_no_2_fwd_complex; PNTK_no_1_fwd_complex; PPA_no_1_fwd_complex; PPA_no_2_fwd_complex; PPA_no_3_fwd_complex; PPAm_no_1_fwd_complex; PPBNGS_no_1_fwd_complex; PPCDC_no_1_fwd_complex; PPCDC_no_2_fwd_complex; PPCK_no_1_fwd_complex; PPM_no_1_fwd_complex; PPM_no_1_rvs_complex; PPND2_no_1_fwd_complex; PPNDH_no_1_fwd_complex; PPPGOm_no_1_fwd_complex; PRAGSr_no_1_fwd_complex; PRAGSr_no_1_rvs_complex; PRAIi_no_1_fwd_complex; PRAIS_no_1_fwd_complex; PRAIS_no_2_fwd_complex; PRAMPC_no_1_fwd_complex; PRASCS_no_1_fwd_complex; PRASCS_no_1_rvs_complex; PRATPP_no_1_fwd_complex; PRFGS_no_1_fwd_complex; PRMICIi_no_1_fwd_complex; PRO1xm_no_1_fwd_complex; PROTRS_no_1_fwd_complex; PROTRS_no_2_fwd_complex; PRPPS_no_1_fwd_complex; PRPPS_no_1_rvs_complex; PRPPS_no_2_fwd_complex; PRPPS_no_2_rvs_complex; PRPPS_no_3_fwd_complex; PRPPS_no_3_rvs_complex; PRPPS_no_4_fwd_complex; PRPPS_no_4_rvs_complex; PSCVTi_no_1_fwd_complex; PSERT_no_1_fwd_complex; PSP_L_no_1_fwd_complex; PSPHS_no_1_fwd_complex; PTPATi_no_1_fwd_complex; PUNP1_no_1_fwd_complex; PUNP1_no_1_rvs_complex; PUNP2_no_1_fwd_complex; PUNP2_no_1_rvs_complex; PUNP3_no_1_fwd_complex; PUNP3_no_1_rvs_complex; PUNP4_no_1_fwd_complex; PUNP4_no_1_rvs_complex; PUNP5_no_1_fwd_complex; PUNP5_no_1_rvs_complex; PUNP6_no_1_fwd_complex; PUNP6_no_1_rvs_complex; PYK_no_1_fwd_complex; PYRDC_no_1_fwd_complex; PYRDC_no_2_fwd_complex; RBFK_no_1_fwd_complex; RBFSa_no_1_fwd_complex; RBFSa_no_2_fwd_complex; RBFSb_no_1_fwd_complex; RBK_no_1_fwd_complex; RNDR1_no_1_fwd_complex; RNDR1_no_2_fwd_complex; RNDR1_no_3_fwd_complex; RNDR2_no_1_fwd_complex; RNDR2_no_2_fwd_complex; RNDR2_no_3_fwd_complex; RNDR3_no_1_fwd_complex; RNDR3_no_2_fwd_complex; RNDR4_no_1_fwd_complex; RNDR4_no_2_fwd_complex; RPE_no_1_fwd_complex; RPE_no_1_rvs_complex; RPE_no_2_fwd_complex; RPE_no_2_rvs_complex; RPI_no_1_fwd_complex; RPI_no_1_rvs_complex; RPI_no_2_fwd_complex; RPI_no_2_rvs_complex; SACCD1_no_1_fwd_complex; SACCD1_no_1_rvs_complex; SACCD2_no_1_fwd_complex; SACCD2_no_1_rvs_complex; SADT_no_1_fwd_complex; SAM24MT_no_1_fwd_complex; SBPP1er_no_1_fwd_complex; SERD_L_no_1_fwd_complex; SERD_L_no_2_fwd_complex; SERPT_no_1_fwd_complex; SERTRS_no_1_fwd_complex; SERTRS_no_2_fwd_complex; SFGTH_no_1_fwd_complex; SFGTH_no_1_rvs_complex; SHCHF_no_1_fwd_complex; SHK3D_no_1_fwd_complex; SHKK_no_1_fwd_complex; SLCBK1_no_1_fwd_complex; SLCBK2_no_1_fwd_complex; SO4ti_no_1_fwd_complex; SO4ti_no_2_fwd_complex; SPMS_no_1_fwd_complex; SPMS_no_2_fwd_complex; SPRMS_no_1_fwd_complex.
Boundary reactions, cytoplasm, leaves the system: SPRMS_no_2_fwd_complex; SQLErx_no_1_fwd_complex; SQLErx_no_2_fwd_complex; SQLErx_no_3_fwd_complex; SQLErx_no_4_fwd_complex; SQLEr_no_1_fwd_complex; SQLEr_no_2_fwd_complex; SQLS_no_1_fwd_complex; SSALy_no_1_fwd_complex; SUCCtm_no_1_fwd_complex; SUCD1m_no_1_fwd_complex; SUCD1m_no_1_rvs_complex; SUCD3_u6m_no_1_fwd_complex; SUCFUMtm_no_1_fwd_complex; SUCFUMtm_no_2_fwd_complex; SUCFUMtm_no_3_fwd_complex; SUCOASm_no_1_fwd_complex; SUCOASm_no_1_rvs_complex; SULR_no_1_fwd_complex; SULR_no_1_rvs_complex; SULR_no_2_fwd_complex; SULR_no_2_rvs_complex; TALA_no_1_fwd_complex; TALA_no_1_rvs_complex; TALA_no_2_fwd_complex; TALA_no_2_rvs_complex; TAUDO_no_1_fwd_complex; TAUDO_no_2_fwd_complex; TAUDO_no_3_fwd_complex; THFATm_no_1_fwd_complex; THFATm_no_2_fwd_complex; THFATm_no_3_fwd_complex; THFATm_no_4_fwd_complex; THFGLUS_no_1_fwd_complex; THFGLUS_no_1_rvs_complex; THFGLUS_no_2_fwd_complex; THFGLUS_no_2_rvs_complex; THRAi_no_1_fwd_complex; THRD_L_no_1_fwd_complex; THRD_L_no_2_fwd_complex; THRS_no_1_fwd_complex; THRTRS_no_1_fwd_complex; THRTRSm_no_1_fwd_complex; TKT1_no_1_fwd_complex; TKT1_no_1_rvs_complex; TKT1_no_2_fwd_complex; TKT1_no_2_rvs_complex; TKT1_no_3_fwd_complex; TKT1_no_3_rvs_complex; TKT2_no_1_fwd_complex; TKT2_no_1_rvs_complex; TKT2_no_2_fwd_complex; TKT2_no_2_rvs_complex; TKT2_no_3_fwd_complex; TKT2_no_3_rvs_complex; TMDPK_no_1_fwd_complex; TMDS_no_1_fwd_complex; TMPPP_no_1_fwd_complex; TMPPP_no_2_fwd_complex; TPI_no_1_fwd_complex; TPI_no_1_rvs_complex; TRDR_no_1_fwd_complex; TRDR_no_2_fwd_complex; TRE6PP_no_1_fwd_complex; TRE6PS_no_1_fwd_complex; TREH_no_1_fwd_complex; TRIGS_PP_no_1_fwd_complex; TRIGS_PP_no_2_fwd_complex; TRIGS_PP_no_3_fwd_complex; TRPO2_no_1_fwd_complex; TRPS1_no_1_fwd_complex; TRPS1_no_2_fwd_complex; TRPTRS_no_1_fwd_complex; TRPTRSm_no_1_fwd_complex; TYRTAi_no_1_fwd_complex; TYRTAi_no_2_fwd_complex; TYRTAi_no_3_fwd_complex; TYRTRS_no_1_fwd_complex; TYRTRSm_no_1_fwd_complex; UDPACGLP_no_1_fwd_complex; UDPACGLP_no_1_rvs_complex; UGLYCHr_no_1_fwd_complex; UGLYCHr_no_1_rvs_complex; UMPK_no_1_fwd_complex; UMPK_no_1_rvs_complex; UNK3_no_1_fwd_complex; UNK3_no_2_fwd_complex; UPP3MT_no_1_fwd_complex; UPP3S_no_1_fwd_complex; UPPDC1_no_1_fwd_complex; UPPRT_no_1_fwd_complex; UREASE_no_1_fwd_complex; UREASE_no_1_rvs_complex; URIDK2r_no_1_fwd_complex; URIDK2r_no_1_rvs_complex; URIDK2r_no_2_fwd_complex; URIDK2r_no_2_rvs_complex; URIK1_no_1_fwd_complex; URIK2_no_1_fwd_complex; VALTA_no_1_fwd_complex; VALTA_no_1_rvs_complex; VALTRS_no_1_fwd_complex; VALTRSm_no_1_fwd_complex; XYLK_no_1_fwd_complex; CCP2m_no_1_fwd_complex; CCP2m_no_2_fwd_complex; CCP2m_no_3_fwd_complex; CYOOm_no_1_fwd_complex; L_LACD2cm_no_1_fwd_complex; L_LACD2cm_no_2_fwd_complex; D_LACDcm_no_1_fwd_complex; D_LACDcm_no_2_fwd_complex; D_LACDcm_no_3_fwd_complex; D_LACDcm_no_4_fwd_complex; D_LACDcm_no_5_fwd_complex; AGTi_no_1_fwd_complex; MCITL2m_no_1_fwd_complex; AOD_no_1_fwd_complex; AOD_no_2_fwd_complex; UTPH1_no_1_fwd_complex; UTPH1_no_2_fwd_complex; ACCOACrm_no_1_fwd_complex; ACCOACrm_no_1_rvs_complex; ALCD2irm_no_1_fwd_complex; GAT1_PP_no_1_fwd_complex; GAT1_PP_no_2_fwd_complex; ALDD22x_no_1_fwd_complex; MCITSm_no_1_fwd_complex; PLD_PP_no_1_fwd_complex; LPCAT_PP_no_1_fwd_complex; PMETM_PP_no_1_fwd_complex; PMETM_PP_no_2_fwd_complex; TAGL_PP_no_1_fwd_complex; TAGL_PP_no_2_fwd_complex; TAGL_PP_no_3_fwd_complex; TAGL_PP_no_4_fwd_complex; TAGL_PP_no_5_fwd_complex; TAGL_PP_no_6_fwd_complex; PPYRDC_no_1_fwd_complex; PPYRDC_no_2_fwd_complex; PPYRDC_no_3_fwd_complex; DAS_no_1_fwd_complex; DAS_no_2_fwd_complex; EPISTAT_PP_no_1_fwd_complex; ERGSTAT_PP_no_1_fwd_complex; FECOSTAT_PP_no_1_fwd_complex; LANOSTAT_PP_no_1_fwd_complex; ZYMSTAT_PP_no_1_fwd_complex; ZYMSTESTH_PP_no_1_fwd_complex; ZYMSTESTH_PP_no_2_fwd_complex.
Boundary reactions, cytoplasm, leaves the system: DASYN_PP_no_1_fwd_complex; DASYN_PP_no_1_rvs_complex; PSERS_PP_no_1_fwd_complex; PSERDg_PP_no_1_fwd_complex; PSERDm_PP_no_1_fwd_complex; ERGSTGLCT_no_1_fwd_complex; EPISTESTH_PP_no_1_fwd_complex; EPISTESTH_PP_no_2_fwd_complex; ERGSTESTH_PP_no_1_fwd_complex; ERGSTESTH_PP_no_2_fwd_complex; FECOSTESTH_PP_no_1_fwd_complex; FECOSTESTH_PP_no_2_fwd_complex; LANOSTESTH_PP_no_1_fwd_complex; LANOSTESTH_PP_no_2_fwd_complex; 2HMHMBQMTm_no_1_fwd_complex; LALDO3_no_1_fwd_complex; LALDO3_no_2_fwd_complex; ADHAPR_PP_no_1_fwd_complex; CYSTGS_no_1_fwd_complex; PIN4K_PP_no_1_fwd_complex; PIN4K_PP_no_2_fwd_complex; MFAPS_PP_no_1_fwd_complex; MFAPS_PP_no_2_fwd_complex; PI4P5K_PP_no_1_fwd_complex; 3MOPDC_no_1_fwd_complex; SHCHD_no_1_fwd_complex; 3DH5HPBMTm_no_1_fwd_complex; 2HPMBQMTm_no_1_fwd_complex; 2HPMBQMTm_no_2_fwd_complex; 2HPMBQMTm_no_3_fwd_complex; 2HPMMBQMOm_no_1_fwd_complex; 2HPMMBQMOm_no_2_fwd_complex; HBZOPT6m_no_1_fwd_complex; 3OPHB5Hm_no_1_fwd_complex; POLYAO3_no_1_fwd_complex; ACtr_no_1_fwd_complex; ACtr_no_1_rvs_complex; PYRt_no_1_fwd_complex; ASPGLU2m_no_1_fwd_complex; ASPGLU2m_no_2_fwd_complex; GTPt2m_no_1_fwd_complex; ALAtmi_no_1_fwd_complex; COAtim_no_1_fwd_complex; UTPtm_no_1_fwd_complex; ILEtmi_no_1_fwd_complex; HISt6_no_1_fwd_complex; HISt6_no_2_fwd_complex; HISt6_no_3_fwd_complex; ILEt7_no_1_fwd_complex; ILEt7_no_2_fwd_complex; ILEt7_no_3_fwd_complex; LCYSTintv_no_1_fwd_complex; LCYSTintv_no_2_fwd_complex; LEUt7_no_1_fwd_complex; LEUt7_no_2_fwd_complex; LYSt6_no_1_fwd_complex; LYSt6_no_2_fwd_complex; LYSt6_no_3_fwd_complex; TYRt6_no_1_fwd_complex; TYRt6_no_2_fwd_complex; TYRt6_no_3_fwd_complex; TYRt7_no_1_fwd_complex; TYRt7_no_2_fwd_complex; ARGt6_no_1_fwd_complex; ASNt7_no_1_fwd_complex; ASNt7_no_2_fwd_complex; ASNt7_no_3_fwd_complex; ASPt7_no_1_fwd_complex; GLNt7_no_1_fwd_complex; GLNt7_no_2_fwd_complex; GLNt7_no_3_fwd_complex; GLNt7_no_4_fwd_complex; GTHRDabcv_no_1_fwd_complex; PIt5m_no_1_fwd_complex; PIt5m_no_1_rvs_complex; NADPH2_u6cm_no_1_fwd_complex; DABTDHR_no_1_fwd_complex; FAS1_4_no_1_fwd_complex; FAS1_6_no_1_fwd_complex; FAS1_8_no_1_fwd_complex; FAS1_10_no_1_fwd_complex; FAS1_12_no_1_fwd_complex; FAS1_14_no_1_fwd_complex; FAS1_16_no_1_fwd_complex; FAS1_18_no_1_fwd_complex; FAS2_4_no_1_fwd_complex; FAS2_6_no_1_fwd_complex; FAS2_8_no_1_fwd_complex; FAS2_10_no_1_fwd_complex; FAS2_12_no_1_fwd_complex; FAS2_14_no_1_fwd_complex; FAS2_16_no_1_fwd_complex; FAS2_18_no_1_fwd_complex; FAS3_4_no_1_fwd_complex; FAS3_6_no_1_fwd_complex; FAS3_8_no_1_fwd_complex; FAS3_10_no_1_fwd_complex; FAS3_12_no_1_fwd_complex; FAS3_14_no_1_fwd_complex; FAS3_16_no_1_fwd_complex; FAS3_18_no_1_fwd_complex; FAS4_4_no_1_fwd_complex; FAS4_6_no_1_fwd_complex; FAS4_8_no_1_fwd_complex; FAS4_10_no_1_fwd_complex; FAS4_12_no_1_fwd_complex; FAS4_14_no_1_fwd_complex; FAS4_16_no_1_fwd_complex; FAS4_18_no_1_fwd_complex; FAS5_12_no_1_fwd_complex; FAS5_14_no_1_fwd_complex; FAS5_16_no_1_fwd_complex; FAS5_18_no_1_fwd_complex; FAE1_14_no_1_fwd_complex; FAE1_16_no_1_fwd_complex; FAE1_18_no_1_fwd_complex; FAE1_20_no_1_fwd_complex; FAE1_22_no_1_fwd_complex; FAE1_22_no_2_fwd_complex; FAE1_22_no_3_fwd_complex; FAE1_24_no_1_fwd_complex; FAE1_24_no_2_fwd_complex; FAE1_24_no_3_fwd_complex; FAE1_26_no_1_fwd_complex; FAE2_14_no_1_fwd_complex; FAE2_16_no_1_fwd_complex; FAE2_18_no_1_fwd_complex; FAE2_20_no_1_fwd_complex; FAE2_22_no_1_fwd_complex; FAE2_24_no_1_fwd_complex; FAE2_26_no_1_fwd_complex; FAE3_14_no_1_fwd_complex; FAE3_16_no_1_fwd_complex; FAE3_18_no_1_fwd_complex; FAE3_20_no_1_fwd_complex; FAE3_22_no_1_fwd_complex; FAE3_24_no_1_fwd_complex; FAE3_26_no_1_fwd_complex; FAE4_14_no_1_fwd_complex; FAE4_16_no_1_fwd_complex; FAE4_18_no_1_fwd_complex; FAE4_20_no_1_fwd_complex; FAE4_22_no_1_fwd_complex; FAE4_24_no_1_fwd_complex; FAE4_26_no_1_fwd_complex; FA200COAabcp_no_1_fwd_complex; FA200COAabcp_no_2_fwd_complex; FA220COAabcp_no_1_fwd_complex; FA220COAabcp_no_2_fwd_complex; RMNDH_no_1_fwd_complex.
Boundary reactions, cytoplasm, leaves the system: RMNDH_no_1_rvs_complex; RHAMLAC_no_1_fwd_complex; RHAMLAC_no_1_rvs_complex; RHAMDH_no_1_fwd_complex; KDRALD_no_1_fwd_complex; DHAKx_no_1_fwd_complex; FBAx_no_1_fwd_complex; FBAx_no_1_rvs_complex; FBAx_no_2_fwd_complex; FBAx_no_2_rvs_complex; FBPx_no_1_fwd_complex; TKT2x_no_1_fwd_complex; TKT2x_no_1_rvs_complex; TKT2x_no_2_fwd_complex; TKT2x_no_2_rvs_complex; FBA3x_no_1_fwd_complex; FBA3x_no_1_rvs_complex; FBA3x_no_2_fwd_complex; FBA3x_no_2_rvs_complex; FBA3x_no_3_fwd_complex; FBA3x_no_3_rvs_complex; SHBPH_no_1_fwd_complex; TKT1x_no_1_fwd_complex; TKT1x_no_1_rvs_complex; TKT1x_no_2_fwd_complex; TKT1x_no_2_rvs_complex; TKT1x_no_3_fwd_complex; TKT1x_no_3_rvs_complex; RPIx_no_1_fwd_complex; RPIx_no_1_rvs_complex; RPIx_no_2_fwd_complex; RPIx_no_2_rvs_complex; PAS_chr2-1_0850_sp; sec_RAC_complex; sec_Sgt2_Get4_Get5_complex; sec_Get3_complex; sec_Dsk2p_Rad23p_Png1p_Uba1p_complex; sec_Dsk2p_Rad23p_Uba1p_complex; sec_Apl6p_Aps3p_Apm3p_Apl5p_Vam3p_Clc1p_Chc1p_Arf1p_Swa2p_Vps1p_complex; sec_Gga1p_Gga2p_Arf1p_Apl4p_Apl2p_Apm1p_Aps1p_Chc1p_Clc1p_Pep12p_Vps45p_Vps5p_Swa2p_complex; sec_Vps4p_Vps27p_Apl6p_Aps3p_Apm3p_Apl5p_Vam3p_complex; sec_Arf1p_Sec3p_Sec5p_Sec6p_Sec8p_Sec10p_Sec15p_Exo70p_Exo84p_Sec4p_Chc1p_Clc1p_complex; sec_Arf1p_Pep12p_Swa2p_Chc1p_Clc1p_Apl4p_Apl2p_Apm1p_Aps1p_complex; sec_Vps1p_Chc1p_Clc1p_complex; Mach_Ribosome_complex; Mach_Ribosome_Assembly_Factors_complex; Mach_proteasome_complex; dummyER_folding; dummyER_sp; dummy.
Boundary reactions, cytoplasm, closed by default: AT250_GQ_6803479_misfolding; AT250_GQ_6803809_misfolding; AT250_GQ_6804502_misfolding; AT250_GQ_6805214_misfolding; PAS_FragB_0008_misfolding; PAS_FragB_0061_misfolding; PAS_FragB_0064_misfolding; PAS_FragD_0026_misfolding; PAS_c034_0014_misfolding; PAS_c121_0009_misfolding; PAS_c131_0017_misfolding; PAS_c131_0021_misfolding; PAS_chr1-1_0005_misfolding; PAS_chr1-1_0006_misfolding; PAS_chr1-1_0008_misfolding; PAS_chr1-1_0054_misfolding; PAS_chr1-1_0062_misfolding; PAS_chr1-1_0067_misfolding; PAS_chr1-1_0072_misfolding; PAS_chr1-1_0079_misfolding; PAS_chr1-1_0107_misfolding; PAS_chr1-1_0111_misfolding; PAS_chr1-1_0114_misfolding; PAS_chr1-1_0132_misfolding; PAS_chr1-1_0163_misfolding; PAS_chr1-1_0164_misfolding; PAS_chr1-1_0184_misfolding; PAS_chr1-1_0195_misfolding; PAS_chr1-1_0262_misfolding; PAS_chr1-1_0275_misfolding; PAS_chr1-1_0277_misfolding; PAS_chr1-1_0280_misfolding; PAS_chr1-1_0282_misfolding; PAS_chr1-1_0299_misfolding; PAS_chr1-1_0309_misfolding; PAS_chr1-1_0313_misfolding; PAS_chr1-1_0323_misfolding; PAS_chr1-1_0324_misfolding; PAS_chr1-1_0357_misfolding; PAS_chr1-1_0360_misfolding; PAS_chr1-1_0373_misfolding; PAS_chr1-1_0389_misfolding; PAS_chr1-1_0390_misfolding; PAS_chr1-1_0394_misfolding; PAS_chr1-1_0397_misfolding; PAS_chr1-1_0402_misfolding; PAS_chr1-1_0424_misfolding; PAS_chr1-1_0427_misfolding; PAS_chr1-1_0430_misfolding; PAS_chr1-1_0436_misfolding; PAS_chr1-1_0448_misfolding; PAS_chr1-1_0457_misfolding; PAS_chr1-1_0490_misfolding; PAS_chr1-3_0016_misfolding; PAS_chr1-3_0023_misfolding; PAS_chr1-3_0028_misfolding; PAS_chr1-3_0029_misfolding; PAS_chr1-3_0033_misfolding; PAS_chr1-3_0054_misfolding; PAS_chr1-3_0078_misfolding; PAS_chr1-3_0100_misfolding; PAS_chr1-3_0122_misfolding; PAS_chr1-3_0130_misfolding; PAS_chr1-3_0187_misfolding; PAS_chr1-3_0191_misfolding; PAS_chr1-3_0195_misfolding; PAS_chr1-3_0211_misfolding; PAS_chr1-3_0239_misfolding; PAS_chr1-3_0240_misfolding; PAS_chr1-4_0003_misfolding; PAS_chr1-4_0009_misfolding; PAS_chr1-4_0015_misfolding; PAS_chr1-4_0042_misfolding; PAS_chr1-4_0047_misfolding; PAS_chr1-4_0049_misfolding; PAS_chr1-4_0074_misfolding; PAS_chr1-4_0075_misfolding; PAS_chr1-4_0082_misfolding; PAS_chr1-4_0083_misfolding; PAS_chr1-4_0095_misfolding; PAS_chr1-4_0110_misfolding; PAS_chr1-4_0139_misfolding; PAS_chr1-4_0141_misfolding; PAS_chr1-4_0144_misfolding; PAS_chr1-4_0150_misfolding; PAS_chr1-4_0153_misfolding; PAS_chr1-4_0160_misfolding; PAS_chr1-4_0181_misfolding; PAS_chr1-4_0188_misfolding; PAS_chr1-4_0198_misfolding; PAS_chr1-4_0218_misfolding; PAS_chr1-4_0222_misfolding; PAS_chr1-4_0234_misfolding; PAS_chr1-4_0249_misfolding; PAS_chr1-4_0253_misfolding; PAS_chr1-4_0264_misfolding; PAS_chr1-4_0292_misfolding; PAS_chr1-4_0293_misfolding; PAS_chr1-4_0295_misfolding; PAS_chr1-4_0303_misfolding; PAS_chr1-4_0314_misfolding; PAS_chr1-4_0329_misfolding; PAS_chr1-4_0338_misfolding; PAS_chr1-4_0380_misfolding; PAS_chr1-4_0390_misfolding; PAS_chr1-4_0392_misfolding; PAS_chr1-4_0393_misfolding; PAS_chr1-4_0429_misfolding; PAS_chr1-4_0447_misfolding; PAS_chr1-4_0450_misfolding; PAS_chr1-4_0463_misfolding; PAS_chr1-4_0489_misfolding; PAS_chr1-4_0496_misfolding; PAS_chr1-4_0519_misfolding; PAS_chr1-4_0524_misfolding; PAS_chr1-4_0534_misfolding; PAS_chr1-4_0545_misfolding; PAS_chr1-4_0551_misfolding; PAS_chr1-4_0561_misfolding; PAS_chr1-4_0566_misfolding; PAS_chr1-4_0579_misfolding; PAS_chr1-4_0598_misfolding; PAS_chr1-4_0604_misfolding; PAS_chr1-4_0608_misfolding; PAS_chr1-4_0644_misfolding; PAS_chr1-4_0659_misfolding; PAS_chr1-4_0669_misfolding; PAS_chr1-4_0697_misfolding; PAS_chr2-1_0011_misfolding; PAS_chr2-1_0014_misfolding; PAS_chr2-1_0016_misfolding; PAS_chr2-1_0037_misfolding; PAS_chr2-1_0047_misfolding; PAS_chr2-1_0060_misfolding; PAS_chr2-1_0067_misfolding; PAS_chr2-1_0093_misfolding; PAS_chr2-1_0101_misfolding; PAS_chr2-1_0107_misfolding; PAS_chr2-1_0110_misfolding; PAS_chr2-1_0115_misfolding; PAS_chr2-1_0121_misfolding; PAS_chr2-1_0158_misfolding; PAS_chr2-1_0160_misfolding; PAS_chr2-1_0173_misfolding; PAS_chr2-1_0178_misfolding; PAS_chr2-1_0191_misfolding; PAS_chr2-1_0198_misfolding; PAS_chr2-1_0202_misfolding; PAS_chr2-1_0209_misfolding; PAS_chr2-1_0221_misfolding.
Boundary reactions, cytoplasm, closed by default: PAS_chr2-1_0223_misfolding; PAS_chr2-1_0224_misfolding; PAS_chr2-1_0246_misfolding; PAS_chr2-1_0269_misfolding; PAS_chr2-1_0273_misfolding; PAS_chr2-1_0292_misfolding; PAS_chr2-1_0308_misfolding; PAS_chr2-1_0311_misfolding; PAS_chr2-1_0313_misfolding; PAS_chr2-1_0343_misfolding; PAS_chr2-1_0346_misfolding; PAS_chr2-1_0358_misfolding; PAS_chr2-1_0360_misfolding; PAS_chr2-1_0368_misfolding; PAS_chr2-1_0391_misfolding; PAS_chr2-1_0402_misfolding; PAS_chr2-1_0415_misfolding; PAS_chr2-1_0422_misfolding; PAS_chr2-1_0424_misfolding; PAS_chr2-1_0437_misfolding; PAS_chr2-1_0453_misfolding; PAS_chr2-1_0472_misfolding; PAS_chr2-1_0473_misfolding; PAS_chr2-1_0478_misfolding; PAS_chr2-1_0487_misfolding; PAS_chr2-1_0533_misfolding; PAS_chr2-1_0543_misfolding; PAS_chr2-1_0547_misfolding; PAS_chr2-1_0557_misfolding; PAS_chr2-1_0573_misfolding; PAS_chr2-1_0577_misfolding; PAS_chr2-1_0593_misfolding; PAS_chr2-1_0612_misfolding; PAS_chr2-1_0615_misfolding; PAS_chr2-1_0626_misfolding; PAS_chr2-1_0628_misfolding; PAS_chr2-1_0637_misfolding; PAS_chr2-1_0652_misfolding; PAS_chr2-1_0657_misfolding; PAS_chr2-1_0660_misfolding; PAS_chr2-1_0667_misfolding; PAS_chr2-1_0679_misfolding; PAS_chr2-1_0681_misfolding; PAS_chr2-1_0684_misfolding; PAS_chr2-1_0710_misfolding; PAS_chr2-1_0736_misfolding; PAS_chr2-1_0749_misfolding; PAS_chr2-1_0752_misfolding; PAS_chr2-1_0767_misfolding; PAS_chr2-1_0769_misfolding; PAS_chr2-1_0770_misfolding; PAS_chr2-1_0771_misfolding; PAS_chr2-1_0775_misfolding; PAS_chr2-1_0777_misfolding; PAS_chr2-1_0785_misfolding; PAS_chr2-1_0870_misfolding; PAS_chr2-1_0871_misfolding; PAS_chr2-1_0885_misfolding; PAS_chr2-2_0024_misfolding; PAS_chr2-2_0034_misfolding; PAS_chr2-2_0053_misfolding; PAS_chr2-2_0059_misfolding; PAS_chr2-2_0060_misfolding; PAS_chr2-2_0070_misfolding; PAS_chr2-2_0075_misfolding; PAS_chr2-2_0112_misfolding; PAS_chr2-2_0113_misfolding; PAS_chr2-2_0137_misfolding; PAS_chr2-2_0142_misfolding; PAS_chr2-2_0145_misfolding; PAS_chr2-2_0159_misfolding; PAS_chr2-2_0162_misfolding; PAS_chr2-2_0174_misfolding; PAS_chr2-2_0177_misfolding; PAS_chr2-2_0182_misfolding; PAS_chr2-2_0204_misfolding; PAS_chr2-2_0219_misfolding; PAS_chr2-2_0227_misfolding; PAS_chr2-2_0238_misfolding; PAS_chr2-2_0267_misfolding; PAS_chr2-2_0288_misfolding; PAS_chr2-2_0302_misfolding; PAS_chr2-2_0309_misfolding; PAS_chr2-2_0311_misfolding; PAS_chr2-2_0314_misfolding; PAS_chr2-2_0317_misfolding; PAS_chr2-2_0318_misfolding; PAS_chr2-2_0322_misfolding; PAS_chr2-2_0329_misfolding; PAS_chr2-2_0337_misfolding; PAS_chr2-2_0359_misfolding; PAS_chr2-2_0382_misfolding; PAS_chr2-2_0402_misfolding; PAS_chr2-2_0408_misfolding; PAS_chr2-2_0423_misfolding; PAS_chr2-2_0437_misfolding; PAS_chr2-2_0446_misfolding; PAS_chr2-2_0480_misfolding; PAS_chr3_0006_misfolding; PAS_chr3_0014_misfolding; PAS_chr3_0039_misfolding; PAS_chr3_0052_misfolding; PAS_chr3_0062_misfolding; PAS_chr3_0082_misfolding; PAS_chr3_0085_misfolding; PAS_chr3_0095_misfolding; PAS_chr3_0144_misfolding; PAS_chr3_0156_misfolding; PAS_chr3_0165_misfolding; PAS_chr3_0166_misfolding; PAS_chr3_0167_misfolding; PAS_chr3_0188_misfolding; PAS_chr3_0199_misfolding; PAS_chr3_0216_misfolding; PAS_chr3_0230_misfolding; PAS_chr3_0253_misfolding; PAS_chr3_0257_misfolding; PAS_chr3_0262_misfolding; PAS_chr3_0277_misfolding; PAS_chr3_0281_misfolding; PAS_chr3_0283_misfolding; PAS_chr3_0285_misfolding; PAS_chr3_0294_misfolding; PAS_chr3_0330_misfolding; PAS_chr3_0342_misfolding; PAS_chr3_0349_misfolding; PAS_chr3_0354_misfolding; PAS_chr3_0361_misfolding; PAS_chr3_0366_misfolding; PAS_chr3_0376_misfolding; PAS_chr3_0377_misfolding; PAS_chr3_0381_misfolding; PAS_chr3_0388_misfolding; PAS_chr3_0399_misfolding; PAS_chr3_0403_misfolding; PAS_chr3_0406_misfolding; PAS_chr3_0410_misfolding; PAS_chr3_0417_misfolding; PAS_chr3_0446_misfolding; PAS_chr3_0447_misfolding; PAS_chr3_0448_misfolding; PAS_chr3_0449_misfolding; PAS_chr3_0456_misfolding; PAS_chr3_0471_misfolding; PAS_chr3_0506_misfolding; PAS_chr3_0510_misfolding; PAS_chr3_0512_misfolding; PAS_chr3_0528_misfolding; PAS_chr3_0566_misfolding; PAS_chr3_0569_misfolding.
Boundary reactions, cytoplasm, closed by default: PAS_chr3_0591_misfolding; PAS_chr3_0604_misfolding; PAS_chr3_0606_misfolding; PAS_chr3_0630_misfolding; PAS_chr3_0634_misfolding; PAS_chr3_0646_misfolding; PAS_chr3_0648_misfolding; PAS_chr3_0667_misfolding; PAS_chr3_0675_misfolding; PAS_chr3_0676_misfolding; PAS_chr3_0693_misfolding; PAS_chr3_0704_misfolding; PAS_chr3_0726_misfolding; PAS_chr3_0731_misfolding; PAS_chr3_0743_misfolding; PAS_chr3_0744_misfolding; PAS_chr3_0754_misfolding; PAS_chr3_0761_misfolding; PAS_chr3_0770_misfolding; PAS_chr3_0781_misfolding; PAS_chr3_0783_misfolding; PAS_chr3_0788_misfolding; PAS_chr3_0826_misfolding; PAS_chr3_0832_misfolding; PAS_chr3_0834_misfolding; PAS_chr3_0841_misfolding; PAS_chr3_0842_misfolding; PAS_chr3_0843_misfolding; PAS_chr3_0867_misfolding; PAS_chr3_0870_misfolding; PAS_chr3_0876_misfolding; PAS_chr3_0881_misfolding; PAS_chr3_0887_misfolding; PAS_chr3_0890_misfolding; PAS_chr3_0899_misfolding; PAS_chr3_0915_misfolding; PAS_chr3_0918_misfolding; PAS_chr3_0932_misfolding; PAS_chr3_0936_misfolding; PAS_chr3_0943_misfolding; PAS_chr3_0949_misfolding; PAS_chr3_0951_misfolding; PAS_chr3_0954_misfolding; PAS_chr3_0962_misfolding; PAS_chr3_0965_misfolding; PAS_chr3_0987_misfolding; PAS_chr3_0996_misfolding; PAS_chr3_1002_misfolding; PAS_chr3_1006_misfolding; PAS_chr3_1007_misfolding; PAS_chr3_1024_misfolding; PAS_chr3_1025_misfolding; PAS_chr3_1028_misfolding; PAS_chr3_1031_misfolding; PAS_chr3_1037_misfolding; PAS_chr3_1084_misfolding; PAS_chr3_1091_misfolding; PAS_chr3_1115_misfolding; PAS_chr3_1126_misfolding; PAS_chr3_1138_misfolding; PAS_chr3_1192_misfolding; PAS_chr3_1194_misfolding; PAS_chr3_1197_misfolding; PAS_chr3_1255_misfolding; PAS_chr4_0023_misfolding; PAS_chr4_0043_misfolding; PAS_chr4_0050_misfolding; PAS_chr4_0060_misfolding; PAS_chr4_0065_misfolding; PAS_chr4_0081_misfolding; PAS_chr4_0112_misfolding; PAS_chr4_0137_misfolding; PAS_chr4_0147_misfolding; PAS_chr4_0150_misfolding; PAS_chr4_0167_misfolding; PAS_chr4_0173_misfolding; PAS_chr4_0191_misfolding; PAS_chr4_0196_misfolding; PAS_chr4_0197_misfolding; PAS_chr4_0212_misfolding; PAS_chr4_0226_misfolding; PAS_chr4_0233_misfolding; PAS_chr4_0247_misfolding; PAS_chr4_0255_misfolding; PAS_chr4_0266_misfolding; PAS_chr4_0276_misfolding; PAS_chr4_0280_misfolding; PAS_chr4_0285_misfolding; PAS_chr4_0294_misfolding; PAS_chr4_0300_misfolding; PAS_chr4_0314_misfolding; PAS_chr4_0330_misfolding; PAS_chr4_0335_misfolding; PAS_chr4_0336_misfolding; PAS_chr4_0338_misfolding; PAS_chr4_0339_misfolding; PAS_chr4_0341_misfolding; PAS_chr4_0343_misfolding; PAS_chr4_0344_misfolding; PAS_chr4_0352_misfolding; PAS_chr4_0356_misfolding; PAS_chr4_0369_misfolding; PAS_chr4_0387_misfolding; PAS_chr4_0393_misfolding; PAS_chr4_0401_misfolding; PAS_chr4_0405_misfolding; PAS_chr4_0408_misfolding; PAS_chr4_0415_misfolding; PAS_chr4_0418_misfolding; PAS_chr4_0433_misfolding; PAS_chr4_0437_misfolding; PAS_chr4_0470_misfolding; PAS_chr4_0478_misfolding; PAS_chr4_0522_misfolding; PAS_chr4_0550_misfolding; PAS_chr4_0576_misfolding; PAS_chr4_0578_misfolding; PAS_chr4_0593_misfolding; PAS_chr4_0613_misfolding; PAS_chr4_0624_misfolding; PAS_chr4_0648_misfolding; PAS_chr4_0664_misfolding; PAS_chr4_0665_misfolding; PAS_chr4_0677_misfolding; PAS_chr4_0684_misfolding; PAS_chr4_0700_misfolding; PAS_chr4_0703_misfolding; PAS_chr4_0709_misfolding; PAS_chr4_0730_misfolding; PAS_chr4_0731_misfolding; PAS_chr4_0736_misfolding; PAS_chr4_0783_misfolding; PAS_chr4_0785_misfolding; PAS_chr4_0786_misfolding; PAS_chr4_0790_misfolding; PAS_chr4_0815_misfolding; PAS_chr4_0816_misfolding; PAS_chr4_0818_misfolding; PAS_chr4_0826_misfolding; PAS_chr4_0842_misfolding; PAS_chr4_0847_misfolding; PAS_chr4_0865_misfolding; PAS_chr4_0907_misfolding; PAS_chr4_0912_misfolding; PAS_chr4_0922_misfolding; PAS_chr4_0925_misfolding; PAS_chr4_0940_misfolding; PAS_chr4_0968_misfolding; PAS_chr4_0974_misfolding; PAS_chr4_0988_misfolding.
Boundary reactions, cytoplasm, closed by default: PAS_chr4_0990_misfolding; PAS_chr4_0996_misfolding; PAS_FragB_0049_misfolding; PAS_chr1-1_0036_misfolding; PAS_chr1-1_0048_misfolding; PAS_chr1-1_0150_misfolding; PAS_chr1-1_0180_misfolding; PAS_chr1-1_0181_misfolding; PAS_chr1-1_0294_misfolding; PAS_chr1-1_0367_misfolding; PAS_chr1-3_0053_misfolding; PAS_chr1-3_0057_misfolding; PAS_chr1-3_0140_misfolding; PAS_chr1-4_0010_misfolding; PAS_chr1-4_0034_misfolding; PAS_chr1-4_0113_misfolding; PAS_chr1-4_0134_misfolding; PAS_chr1-4_0158_misfolding; PAS_chr1-4_0210_misfolding; PAS_chr1-4_0231_misfolding; PAS_chr1-4_0317_misfolding; PAS_chr1-4_0334_misfolding; PAS_chr1-4_0432_misfolding; PAS_chr1-4_0452_misfolding; PAS_chr1-4_0546_misfolding; PAS_chr1-4_0550_misfolding; PAS_chr2-1_0076_misfolding; PAS_chr2-1_0282_misfolding; PAS_chr2-1_0297_misfolding; PAS_chr2-1_0448_misfolding; PAS_chr2-1_0537_misfolding; PAS_chr2-1_0788_misfolding; PAS_chr2-1_0892_misfolding; PAS_chr2-2_0066_misfolding; PAS_chr2-2_0415_misfolding; PAS_chr3_0122_misfolding; PAS_chr3_0143_misfolding; PAS_chr3_0280_misfolding; PAS_chr3_0509_misfolding; PAS_chr3_0534_misfolding; PAS_chr3_0614_misfolding; PAS_chr3_0690_misfolding; PAS_chr3_0856_misfolding; PAS_chr3_0924_misfolding; PAS_chr3_0990_misfolding; PAS_chr3_1098_misfolding; PAS_chr4_0078_misfolding; PAS_chr4_0088_misfolding; PAS_chr4_0225_misfolding; PAS_chr4_0297_misfolding; PAS_chr4_0322_misfolding; PAS_chr4_0484_misfolding; PAS_chr4_0552_misfolding; PAS_chr4_0600_misfolding; PAS_chr4_0650_misfolding; PAS_chr4_0695_misfolding; PAS_chr4_0746_misfolding; PAS_chr4_0798_misfolding; PAS_chr4_0852_misfolding; AT250_GQ_6800282_misfolding; AT250_GQ_6803480_misfolding; AT250_GQ_6803631_misfolding; AT250_GQ_6804763_misfolding; AT250_GQ_6805098_misfolding; PAS_FragB_0036_misfolding; PAS_FragD_0013_misfolding; PAS_FragD_0014_misfolding; PAS_c034_0038_misfolding; PAS_c131_0011_misfolding; PAS_chr1-1_0031_misfolding; PAS_chr1-1_0076_misfolding; PAS_chr1-1_0183_misfolding; PAS_chr1-1_0186_misfolding; PAS_chr1-1_0189_misfolding; PAS_chr1-1_0199_misfolding; PAS_chr1-1_0216_misfolding; PAS_chr1-1_0219_misfolding; PAS_chr1-1_0236_misfolding; PAS_chr1-1_0283_misfolding; PAS_chr1-1_0302_misfolding; PAS_chr1-1_0337_misfolding; PAS_chr1-1_0345_misfolding; PAS_chr1-1_0363_misfolding; PAS_chr1-1_0364_misfolding; PAS_chr1-1_0382_misfolding; PAS_chr1-1_0439_misfolding; PAS_chr1-1_0446_misfolding; PAS_chr1-3_0034_misfolding; PAS_chr1-3_0068_misfolding; PAS_chr1-3_0101_misfolding; PAS_chr1-3_0115_misfolding; PAS_chr1-3_0151_misfolding; PAS_chr1-3_0193_misfolding; PAS_chr1-3_0258_misfolding; PAS_chr1-3_0300_misfolding; PAS_chr1-4_0063_misfolding; PAS_chr1-4_0117_misfolding; PAS_chr1-4_0235_misfolding; PAS_chr1-4_0239_misfolding; PAS_chr1-4_0262_misfolding; PAS_chr1-4_0275_misfolding; PAS_chr1-4_0352_misfolding; PAS_chr1-4_0353_misfolding; PAS_chr1-4_0412_misfolding; PAS_chr1-4_0422_misfolding; PAS_chr1-4_0461_misfolding; PAS_chr1-4_0471_misfolding; PAS_chr1-4_0491_misfolding; PAS_chr1-4_0504_misfolding; PAS_chr1-4_0507_misfolding; PAS_chr1-4_0521_misfolding; PAS_chr1-4_0567_misfolding; PAS_chr1-4_0589_misfolding; PAS_chr1-4_0680_misfolding; PAS_chr2-1_0022_misfolding; PAS_chr2-1_0086_misfolding; PAS_chr2-1_0087_misfolding; PAS_chr2-1_0105_misfolding; PAS_chr2-1_0122_misfolding; PAS_chr2-1_0164_misfolding; PAS_chr2-1_0188_misfolding; PAS_chr2-1_0222_misfolding; PAS_chr2-1_0267_misfolding; PAS_chr2-1_0291_misfolding; PAS_chr2-1_0362_misfolding; PAS_chr2-1_0380_misfolding; PAS_chr2-1_0410_misfolding; PAS_chr2-1_0482_misfolding; PAS_chr2-1_0483_misfolding; PAS_chr2-1_0486_misfolding; PAS_chr2-1_0584_misfolding; PAS_chr2-1_0597_misfolding; PAS_chr2-1_0634_misfolding; PAS_chr2-1_0656_misfolding; PAS_chr2-1_0658_misfolding; PAS_chr2-1_0728_misfolding; PAS_chr2-1_0779_misfolding; PAS_chr2-1_0783_misfolding; PAS_chr2-2_0054_misfolding; PAS_chr2-2_0073_misfolding; PAS_chr2-2_0106_misfolding; PAS_chr2-2_0109_misfolding; PAS_chr2-2_0229_misfolding; PAS_chr2-2_0247_misfolding; PAS_chr2-2_0257_misfolding; PAS_chr2-2_0326_misfolding; PAS_chr2-2_0341_misfolding; PAS_chr2-2_0412_misfolding; PAS_chr2-2_0476_misfolding; PAS_chr3_0038_misfolding.